JX_bin_40_pep (JianfengLiu1/Biohydrogen_GEMs_iMeta): Secondary transporters
Organism: an organism or community that the file does not name
7 reactions and 3 genes.
The model file names no subsystems; reactions are grouped by the subsystem or pathway that their identifiers have in BiGG, VMH, KEGG or MetaCyc, so a group may be only a fragment of its pathway.

- 4-aminobenzoate-glutamate [extracellular space] + H+ [extracellular space] => 4-aminobenzoate-glutamate [cytosol] + H+ [cytosol]. ABG4t2, no gene assigned.
- Cellobiose [extracellular space] + H+ [extracellular space] => Cellobiose [cytosol] + H+ [cytosol]. CELBt2, encoded by JX_bin_40_GM000600.
- Beta D-Galactose [extracellular space] + H+ [extracellular space] => Beta D-Galactose [cytosol] + H+ [cytosol]. GALt2_3, encoded by JX_bin_40_GM000600.
- Alpha D-glucose [extracellular space] + H+ [extracellular space] => Alpha D-glucose [cytosol] + H+ [cytosol]. GLCAt2, encoded by JX_bin_40_GM000600.
- H+ [extracellular space] + L-Malate [cytosol] => H+ [cytosol] + L-Malate [extracellular space]. MALt3r, encoded by JX_bin_40_GM000519.
- H+ [extracellular space] + D-Sorbitol [extracellular space] => H+ [cytosol] + D-Sorbitol [cytosol]. D sorbitol transport in via proton symport, encoded by JX_bin_40_GM000600. MetaNetX MNXR104291.
- Uracil [extracellular space] + Xanthine [extracellular space] => Uracil [cytosol] + Xanthine [cytosol]. XANt3, encoded by JX_bin_40_GM000981.